# Ribosome - Klebsiella sp. LTGPAF-6F
KEGG pathway kll03010
Organism: Klebsiella sp. LTGPAF-6F (Prokaryotes > Bacteria > Enterobacteria > Klebsiella)
Projected from a reference pathway through KEGG orthologs, so not all of it need apply to this organism.
Class: Genetic Information Processing > Translation

## Genes
  BJF97_00050: 16S ribosomal RNA [K01977]
  BJF97_00700: 16S ribosomal RNA [K01977]
  BJF97_01180: 16S ribosomal RNA [K01977]
  BJF97_01400: 16S ribosomal RNA [K01977]
  BJF97_03935: 16S ribosomal RNA [K01977]
  BJF97_05895: 16S ribosomal RNA [K01977]
  BJF97_21820: 16S ribosomal RNA [K01977]
  BJF97_26365: 16S ribosomal RNA [K01977]
  BJF97_00055: 23S ribosomal RNA [K01980]
  BJF97_00715: 23S ribosomal RNA [K01980]
  BJF97_01195: 23S ribosomal RNA [K01980]
  BJF97_01410: 23S ribosomal RNA [K01980]
  BJF97_03945: 23S ribosomal RNA [K01980]
  BJF97_05910: 23S ribosomal RNA [K01980]
  BJF97_21810: 23S ribosomal RNA [K01980]
  BJF97_26355: 23S ribosomal RNA [K01980]
  rrf (BJF97_00060): 5S ribosomal RNA [K01985]
  rrf (BJF97_00720): 5S ribosomal RNA [K01985]
  rrf (BJF97_01200): 5S ribosomal RNA [K01985]
  rrf (BJF97_01415): 5S ribosomal RNA [K01985]
  rrf (BJF97_03950): 5S ribosomal RNA [K01985]
  rrf (BJF97_05915): 5S ribosomal RNA [K01985]
  rrf (BJF97_21805): 5S ribosomal RNA [K01985]
  rrf (BJF97_26340): 5S ribosomal RNA [K01985]
  rrf (BJF97_26350): 5S ribosomal RNA [K01985]
  BJF97_10340: 30S ribosomal protein S1 [K02945]
  BJF97_05720: 30S ribosomal protein S2 [K02967]
  BJF97_26535: 30S ribosomal protein S3 [K02982]
  BJF97_26445: 30S ribosomal protein S4 [K02986]
  BJF97_26480: 30S ribosomal protein S5 [K02988]
  BJF97_03375: 30S ribosomal protein S6 [K02990]
  BJF97_26600: 30S ribosomal protein S7 [K02992]
  BJF97_26495: 30S ribosomal protein S8 [K02994]
  BJF97_26095: 30S ribosomal protein S9 [K02996]
  BJF97_26570: 30S ribosomal protein S10 [K02946]
  BJF97_26450: 30S ribosomal protein S11 [K02948]
  BJF97_26605: 30S ribosomal protein S12 [K02950]
  BJF97_26455: 30S ribosomal protein S13 [K02952]
  rpsN (BJF97_26500): 30S ribosomal protein S14 [K02954]
  BJF97_25820: 30S ribosomal protein S15 [K02956]
  BJF97_21915: 30S ribosomal protein S16 [K02959]
  BJF97_26520: 30S ribosomal protein S17 [K02961]
  BJF97_03385: 30S ribosomal protein S18 [K02963]
  BJF97_26545: 30S ribosomal protein S19 [K02965]
  BJF97_04805: 30S ribosomal protein S20 [K02968]
  BJF97_25335: 30S ribosomal protein S21 [K02970]
  BJF97_01260: 50S ribosomal protein L1 [K02863]
  BJF97_26550: 50S ribosomal protein L2 [K02886]
  BJF97_26565: 50S ribosomal protein L3 [K02906]
  BJF97_26560: 50S ribosomal protein L4 [K02926]
  BJF97_26505: 50S ribosomal protein L5 [K02931]
  BJF97_26490: 50S ribosomal protein L6 [K02933]
  BJF97_03390: 50S ribosomal protein L9 [K02939]
  BJF97_01265: 50S ribosomal protein L10 [K02864]
  BJF97_01255: 50S ribosomal protein L11 [K02867]
  BJF97_01270: 50S ribosomal protein L7/L12 [K02935]
  BJF97_26100: 50S ribosomal protein L13 [K02871]
  BJF97_26515: 50S ribosomal protein L14 [K02874]
  BJF97_26470: 50S ribosomal protein L15 [K02876]
  BJF97_26530: 50S ribosomal protein L16 [K02878]
  BJF97_26435: 50S ribosomal protein L17 [K02879]
  BJF97_26485: 50S ribosomal protein L18 [K02881]
  BJF97_21900: 50S ribosomal protein L19 [K02884]
  BJF97_17075: 50S ribosomal protein L20 [K02887]
  BJF97_25920: 50S ribosomal protein L21 [K02888]
  BJF97_26540: 50S ribosomal protein L22 [K02890]
  BJF97_26555: 50S ribosomal protein L23 [K02892]
  BJF97_26510: 50S ribosomal protein L24 [K02895]
  BJF97_20085: 50S ribosomal protein L25 [K02897]
  BJF97_25915: 50S ribosomal protein L27 [K02899]
  BJF97_28105: 50S ribosomal protein L28 [K02902]
  BJF97_26525: 50S ribosomal protein L29 [K02904]
  BJF97_26475: 50S ribosomal protein L30 [K02907]
  BJF97_00570: 50S ribosomal protein L31 [K02909]
  BJF97_07245: 50S ribosomal protein L31 [K02909]
  BJF97_11560: 50S ribosomal protein L32 [K02911]
  BJF97_28100: 50S ribosomal protein L33 [K02913]
  BJF97_17080: 50S ribosomal protein L35 [K02916]
  BJF97_07250: 50S ribosomal protein L36 [K02919]
  BJF97_26460: 50S ribosomal protein L36 [K02919]
